syneco_glucose_bofdat (SBGlab/GEM-Synechococcus-elongatus-PCC-7942-iMS837): Methionine Metabolism
Organism: Synechococcus elongatus PCC 7942 = FACHB-805
5 reactions and 6 genes.
The model file names no subsystems; reactions are grouped by the subsystem or pathway that their identifiers have in BiGG, VMH, KEGG or MetaCyc, so a group may be only a fragment of its pathway.

reaction | equation | compartment | EC | gene rule | PMID
AHCi: Adenosylhomocysteinase | S-Adenosyl-L-homocysteine + H2O => Adenosine + L-Homocysteine | cytosol | 3.3.1.1 | Synpcc7942_0618 | -
METS: Methionine synthase | 5-Methyltetrahydrofolate + L-Homocysteine => L-Methionine + Tetrahydrofolate | cytosol | 2.1.1.13 | Synpcc7942_1372 | -
METAT: Methionine adenosyltransferase | ATP + H2O + L-Methionine => S-Adenosyl-L-methionine + Orthophosphate + Diphosphate | cytosol | 2.5.1.6 | Synpcc7942_2463 | -
HSERTA: Homoserine O trans acetylase | Acetyl-CoA + L-Homoserine => O-Acetyl-L-homoserine + CoA | cytosol | 2.3.1.31 | Synpcc7942_1714 or Synpcc7942_0371 | -
AHSERL2: O-aceytlhomoserine thiol lyase | O-Acetyl-L-homoserine + Hydrogen sulfide => Acetate + L-Homocysteine | cytosol | 2.5.1.49 | Synpcc7942_0370 | -